One subsystem of AGORA2 Enterococcus faecalis B3286, a genome-scale metabolic model of Enterococcus faecalis B3286, version 2.01: 4 reactions and 5 genes.

reaction | equation | compartment | EC | gene rule | PMID
Dimethylallyltranstransferase | Dimethylallyl diphosphate + Isopentenyl diphosphate => Geranyl diphosphate + Diphosphate | cytosol | 2.5.1.1 | unknown genes and SQ1_RS08940 and unknown gene | -
Geranyltranstransferase | Geranyl diphosphate + Isopentenyl diphosphate => Farnesyl diphosphate + Diphosphate | cytosol | 2.5.1.10 | SQ1_RS08940 and unknown genes | -
Farnesyltranstransferase | Farnesyl diphosphate + Isopentenyl diphosphate => 2-trans,6-trans,10-trans-geranylgeranyl diphosphate(3-) + Diphosphate | cytosol | 2.5.1.29 | (SQ1_RS14180 or SQ1_RS20000) or SQ1_RS19995 | -
Farnesyltranstransferase (Trans, Trans, Cis-Geranylgeranyl Diphosphate-Generating) | Farnesyl diphosphate + Isopentenyl diphosphate => Diphosphate + trans,trans,cis-Geranylgeranyl diphosphate | cytosol | 2.5.1.- | SQ1_RS16040 | -

Genes: SQ1_RS08940, SQ1_RS14180, SQ1_RS20000, SQ1_RS19995, SQ1_RS16040

Subsystem: Cholesterol metabolism